A KEGG organism pathway
Organism: Methanobacterium sp. BAmetb5 (Prokaryotes > Archaea > Methanobacteriota > Methanobacterium) (part 1 of 2)
Genes are placed on KEGG's reference pathway by orthology. The organism may not use every step.

## Reaction sequence 1
Step 1: 2-Oxoglutarate + Acetyl-CoA <=> (R)-2-Hydroxybutane-1,2,4-tricarboxylate. Acetyl-CoA + H2O + 2-Oxoglutarate <=> (R)-2-Hydroxybutane-1,2,4-tricarboxylate + CoA (R00271, EC 2.3.3.14). Catalysed by methanogen homocitrate synthase: aksA (CIT02_05435).
Step 2: (R)-2-Hydroxybutane-1,2,4-tricarboxylate <=> (Z)-But-1-ene-1,2,4-tricarboxylate. (R)-2-Hydroxybutane-1,2,4-tricarboxylate <=> (Z)-But-1-ene-1,2,4-tricarboxylate + H2O (R03444, EC 4.2.1.114). Catalysed by methanogen homoaconitase large subunit: CIT02_05440; methanogen homoaconitase small subunit: CIT02_03290.
Step 3: (Z)-But-1-ene-1,2,4-tricarboxylate <=> Homoisocitrate. Homoisocitrate <=> (Z)-But-1-ene-1,2,4-tricarboxylate + H2O (R04371, EC 4.2.1.114). Catalysed by methanogen homoaconitase large subunit: CIT02_05440; methanogen homoaconitase small subunit: CIT02_03290.
  Alternative to steps 2-3: (R)-2-Hydroxybutane-1,2,4-tricarboxylate <=> Homoisocitrate (R09720, EC 4.2.1.114). Catalysed by methanogen homoaconitase large subunit: CIT02_05440; methanogen homoaconitase small subunit: CIT02_03290.
Step 4: Homoisocitrate <=> 2-Oxoadipate. Homoisocitrate + NAD+ <=> 2-Oxoadipate + CO2 + NADH + H+ (R01934, EC 1.1.1.87). Catalysed by methanogen homoisocitrate dehydrogenase: CIT02_10965.
Step 5: 2-Oxoadipate + Acetyl-CoA <=> (R)-(Homo)2-citrate. 2-Oxoadipate + Acetyl-CoA + H2O <=> (R)-(Homo)2-citrate + CoA (R08331, EC 2.3.3.-). Catalysed by methanogen homocitrate synthase: aksA.
Step 6: (R)-(Homo)2-citrate <=> cis-(Homo)2-aconitate. (R)-(Homo)2-citrate <=> cis-(Homo)2-aconitate + H2O (R10392, EC 4.2.1.114). Catalysed by methanogen homoaconitase large subunit: CIT02_05440; methanogen homoaconitase small subunit: CIT02_03290.
Step 7: cis-(Homo)2-aconitate <=> (-)-threo-Iso(homo)2-citrate. cis-(Homo)2-aconitate + H2O <=> (-)-threo-Iso(homo)2-citrate (R10393, EC 4.2.1.114). Catalysed by methanogen homoaconitase large subunit: CIT02_05440; methanogen homoaconitase small subunit: CIT02_03290.
  Alternative to steps 6-7: (R)-(Homo)2-citrate <=> (-)-threo-Iso(homo)2-citrate (R10391, EC 4.2.1.114). Catalysed by methanogen homoaconitase large subunit: CIT02_05440; methanogen homoaconitase small subunit: CIT02_03290.
Step 8: (-)-threo-Iso(homo)2-citrate <=> 2-Oxopimelate. (-)-threo-Iso(homo)2-citrate + NAD+ <=> 2-Oxopimelate + CO2 + NADH + H+ (R08214, EC 1.1.1.-). Catalysed by methanogen homoisocitrate dehydrogenase: CIT02_10965.
Step 9: 2-Oxopimelate + Acetyl-CoA <=> (R)-(Homo)3-citrate. 2-Oxopimelate + Acetyl-CoA + H2O <=> (R)-(Homo)3-citrate + CoA (R08332, EC 2.3.3.-). Catalysed by methanogen homocitrate synthase: aksA.
Step 10: (R)-(Homo)3-citrate <=> cis-(Homo)3-aconitate. (R)-(Homo)3-citrate <=> cis-(Homo)3-aconitate + H2O (R10395, EC 4.2.1.114). Catalysed by methanogen homoaconitase large subunit: CIT02_05440; methanogen homoaconitase small subunit: CIT02_03290.
Step 11: cis-(Homo)3-aconitate <=> (-)-threo-Iso(homo)3-citrate. cis-(Homo)3-aconitate + H2O <=> (-)-threo-Iso(homo)3-citrate (R10396, EC 4.2.1.114). Catalysed by methanogen homoaconitase large subunit: CIT02_05440; methanogen homoaconitase small subunit: CIT02_03290.
  Alternative to steps 10-11: (R)-(Homo)3-citrate <=> (-)-threo-Iso(homo)3-citrate (R10394, EC 4.2.1.114). Catalysed by methanogen homoaconitase large subunit: CIT02_05440; methanogen homoaconitase small subunit: CIT02_03290.
Step 12: (-)-threo-Iso(homo)3-citrate <=> 2-Oxosuberate. (-)-threo-Iso(homo)3-citrate + NAD+ <=> 2-Oxosuberate + CO2 + NADH + H+ (R08215, EC 1.1.1.-). Catalysed by methanogen homoisocitrate dehydrogenase: CIT02_10965.

## Reaction sequence 2
Step 1: CO2 <=> Formylmethanofuran. Formylmethanofuran + 2 Oxidized ferredoxin + H2O <=> Methanofuran + 2 Reduced ferredoxin + CO2 + 2 H+ (R03015, EC 1.2.7.12). Catalysed by formylmethanofuran dehydrogenase subunit A: CIT02_06450; formylmethanofuran dehydrogenase subunit B: CIT02_06455; formylmethanofuran dehydrogenase subunit C: CIT02_06445; formylmethanofuran dehydrogenase subunit D: CIT02_06460; 4Fe-4S ferredoxin: CIT02_06695; 4Fe-4S ferredoxin: CIT02_06295, CIT02_06470; 4Fe-4S ferredoxin: CIT02_06465; formylmethanofuran dehydrogenase subunit E: CIT02_06350, CIT02_07510, CIT02_07535.
Step 2: Formylmethanofuran <=> 5-Formyl-5,6,7,8-tetrahydromethanopterin. Formylmethanofuran + 5,6,7,8-Tetrahydromethanopterin <=> Methanofuran + 5-Formyl-5,6,7,8-tetrahydromethanopterin (R03390, EC 2.3.1.101). Catalysed by formylmethanofuran--tetrahydromethanopterin N-formyltransferase: CIT02_02460, fhcD (CIT02_08420).
Step 3: 5-Formyl-5,6,7,8-tetrahydromethanopterin <=> 5,10-Methenyltetrahydromethanopterin. 5,10-Methenyltetrahydromethanopterin + H2O <=> 5-Formyl-5,6,7,8-tetrahydromethanopterin + H+ (R03464, EC 3.5.4.27). Catalysed by methenyltetrahydromethanopterin cyclohydrolase: mch (CIT02_04240).
Step 4: 5,10-Methenyltetrahydromethanopterin <=> 5,10-Methylenetetrahydromethanopterin. 5,10-Methylenetetrahydromethanopterin + Coenzyme F420 + H+ <=> 5,10-Methenyltetrahydromethanopterin + Reduced coenzyme F420 (R04456, EC 1.5.98.1). Catalysed by methylenetetrahydromethanopterin dehydrogenase: CIT02_07115.
Step 5: 5,10-Methylenetetrahydromethanopterin <=> 5-Methyl-5,6,7,8-tetrahydromethanopterin. 5,10-Methylenetetrahydromethanopterin + Reduced coenzyme F420 <=> 5-Methyl-5,6,7,8-tetrahydromethanopterin + Coenzyme F420 (R04464, EC 1.5.98.2). Catalysed by 5,10-methylenetetrahydromethanopterin reductase: mer (CIT02_10410).
Step 6: 5-Methyl-5,6,7,8-tetrahydromethanopterin + Coenzyme M => 2-(Methylthio)ethanesulfonate. 5-Methyl-5,6,7,8-tetrahydromethanopterin + Coenzyme M + 2 Sodium cation(side 1) <=> 5,6,7,8-Tetrahydromethanopterin + 2-(Methylthio)ethanesulfonate + 2 Sodium cation(side 2) (R04347, EC 7.2.1.4). Catalysed by tetrahydromethanopterin S-methyltransferase subunit A: mtrA (CIT02_05770), mtrA (CIT02_09505); tetrahydromethanopterin S-methyltransferase subunit B: CIT02_09500; tetrahydromethanopterin S-methyltransferase subunit C: mtrC (CIT02_09495); tetrahydromethanopterin S-methyltransferase subunit D: mtrD (CIT02_09490); tetrahydromethanopterin S-methyltransferase subunit E: mtrE (CIT02_09485); tetrahydromethanopterin S-methyltransferase subunit F: mtrF (CIT02_09510); tetrahydromethanopterin S-methyltransferase subunit G: mtrG (CIT02_09515); tetrahydromethanopterin S-methyltransferase subunit H: mtrH (CIT02_09520).
Step 7: 2-(Methylthio)ethanesulfonate + Coenzyme B <=> Methane + Coenzyme M 7-mercaptoheptanoylthreonine-phosphate heterodisulfide. Coenzyme B + 2-(Methylthio)ethanesulfonate <=> Coenzyme M 7-mercaptoheptanoylthreonine-phosphate heterodisulfide + Methane (R04541, EC 2.8.4.1). Catalysed by methyl-coenzyme M reductase alpha subunit: mcrA (CIT02_08450), mcrA (CIT02_09480); methyl-coenzyme M reductase beta subunit: mcrB (CIT02_08465), mcrB (CIT02_09460); methyl-coenzyme M reductase gamma subunit: mcrG (CIT02_08455), mcrG (CIT02_09475).
Step 8: Coenzyme M 7-mercaptoheptanoylthreonine-phosphate heterodisulfide <=> Coenzyme B + Coenzyme M. Coenzyme B + Coenzyme M + 2 Oxidized ferredoxin <=> Coenzyme M 7-mercaptoheptanoylthreonine-phosphate heterodisulfide + 2 Reduced ferredoxin + 2 H+ (R11931, EC 1.8.7.3). Catalysed by heterodisulfide reductase subunit A2: CIT02_07740; heterodisulfide reductase subunit B2: hdrB (CIT02_11685); heterodisulfide reductase subunit C2: hdrC (CIT02_11680); heterodisulfide reductase subunit A1: CIT02_02625; heterodisulfide reductase subunit B1: CIT02_02590; heterodisulfide reductase subunit C1: CIT02_02585. Alternatively: Coenzyme B + Coenzyme M + 2 Coenzyme F420 + 2 Reduced ferredoxin + 2 H+ <=> Coenzyme M 7-mercaptoheptanoylthreonine-phosphate heterodisulfide + 2 Reduced coenzyme F420 + 2 Oxidized ferredoxin (R11928, EC 1.8.98.4). Catalysed by heterodisulfide reductase subunit A2: CIT02_07740; heterodisulfide reductase subunit B2: hdrB; heterodisulfide reductase subunit C2: hdrC. Alternatively: Coenzyme B + Coenzyme M + 2 Reduced ferredoxin + 2 H+ <=> Coenzyme M 7-mercaptoheptanoylthreonine-phosphate heterodisulfide + 2 Oxidized ferredoxin + 2 Hydrogen (R11943, EC 1.8.98.5). Catalysed by heterodisulfide reductase subunit A2: CIT02_07740; heterodisulfide reductase subunit B2: hdrB; heterodisulfide reductase subunit C2: hdrC; F420-non-reducing hydrogenase large subunit: CIT02_09590, CIT02_11280; F420-non-reducing hydrogenase iron-sulfur subunit: CIT02_09580; F420-non-reducing hydrogenase small subunit: CIT02_09585, CIT02_11285. Alternatively: Coenzyme B + Coenzyme M + 2 Reduced ferredoxin + 2 CO2 + 2 H+ <=> Coenzyme M 7-mercaptoheptanoylthreonine-phosphate heterodisulfide + 2 Oxidized ferredoxin + 2 Formate (R11944, EC 1.8.98.6). Catalysed by formate dehydrogenase (coenzyme F420) beta subunit: CIT02_06505; heterodisulfide reductase subunit A2: CIT02_07740; heterodisulfide reductase subunit B2: hdrB; heterodisulfide reductase subunit C2: hdrC; F420-non-reducing hydrogenase iron-sulfur subunit: CIT02_09580; formate dehydrogenase (coenzyme F420) alpha subunit: CIT02_06500.

## Reaction sequence 3 (genes listed for only part of it)
Step 1: Acetate <=> Acetyl phosphate. Reaction R00315. No gene is listed for this step.
Step 2: Acetyl phosphate <=> Acetyl-CoA. Reaction R00230. No gene is listed for this step.
  Alternative to steps 1-2: Acetate <=> Acetyl-CoA. ATP + Acetate + CoA <=> AMP + Diphosphate + Acetyl-CoA (R00235, EC 6.2.1.1). Catalysed by acetyl-CoA synthetase: acs (CIT02_02055), CIT02_06155, acs (CIT02_07285), acs (CIT02_10685).
Step 3: Acetyl-CoA <=> 5-Methyl-5,6,7,8-tetrahydromethanopterin. Acetyl-CoA + 5,6,7,8-Tetrahydromethanopterin <=> CoA + 5-Methyl-5,6,7,8-tetrahydromethanopterin + CO (R09096). Catalysed by acetyl-CoA decarbonylase/synthase, CODH/ACS complex subunit beta: cdhC (CIT02_10130); acetyl-CoA decarbonylase/synthase, CODH/ACS complex subunit delta: cdhD (CIT02_10140); acetyl-CoA decarbonylase/synthase, CODH/ACS complex subunit gamma: CIT02_10145.
Step 4: 5-Methyl-5,6,7,8-tetrahydromethanopterin + Coenzyme M => 2-(Methylthio)ethanesulfonate. Reaction R04347 (mtrA, CIT02_09500, mtrC, mtrD, mtrE, mtrF, mtrG, mtrH), as in step 6 of reaction sequence 2.
Step 5: 2-(Methylthio)ethanesulfonate + Coenzyme B <=> Methane + Coenzyme M 7-mercaptoheptanoylthreonine-phosphate heterodisulfide. Reaction R04541 (mcrA, mcrB, mcrG), as in step 7 of reaction sequence 2.
Step 6: Coenzyme M 7-mercaptoheptanoylthreonine-phosphate heterodisulfide <=> Coenzyme B + Coenzyme M. Reaction R11931 (CIT02_07740, hdrB, hdrC, CIT02_02625, CIT02_02590, CIT02_02585), as in step 8 of reaction sequence 2. Alternatively: Reaction R11928 (CIT02_07740, hdrB, hdrC), as in step 8 of reaction sequence 2. Alternatively: Reaction R11943 (CIT02_07740, hdrB, hdrC, CIT02_09590, CIT02_11280, CIT02_09580, CIT02_09585, CIT02_11285), as in step 8 of reaction sequence 2. Alternatively: Reaction R11944 (CIT02_06505, CIT02_07740, hdrB, hdrC, CIT02_09580, CIT02_06500), as in step 8 of reaction sequence 2.

## Reaction sequence 4
Step 1: Acetyl-CoA <=> Pyruvate. 2 Reduced ferredoxin + Acetyl-CoA + CO2 + 2 H+ <=> 2 Oxidized ferredoxin + Pyruvate + CoA (R01196, EC 1.2.7.1, 1.2.7.11). Catalysed by pyruvate ferredoxin oxidoreductase alpha subunit: porA (CIT02_10260); pyruvate ferredoxin oxidoreductase beta subunit: CIT02_10255; pyruvate ferredoxin oxidoreductase delta subunit: CIT02_10265; pyruvate ferredoxin oxidoreductase gamma subunit: CIT02_10270; 2-oxoglutarate/2-oxoacid ferredoxin oxidoreductase subunit alpha: CIT02_05940, CIT02_06135; 2-oxoglutarate/2-oxoacid ferredoxin oxidoreductase subunit beta: CIT02_05935, CIT02_06130.
Step 2: Pyruvate <=> Oxaloacetate. ATP + Pyruvate + HCO3- <=> ADP + Orthophosphate + Oxaloacetate (R00344, EC 6.4.1.1). Catalysed by pyruvate carboxylase subunit A: accC (CIT02_00165); pyruvate carboxylase subunit B: oadA (CIT02_09730).
Step 3: Oxaloacetate <=> (S)-Malate. (S)-Malate + NAD+ <=> Oxaloacetate + NADH + H+ (R00342, EC 1.1.1.37). Catalysed by malate dehydrogenase: CIT02_10955.
Step 4: (S)-Malate <=> Fumarate. (S)-Malate <=> Fumarate + H2O (R01082, EC 4.2.1.2). Catalysed by fumarate hydratase subunit alpha: CIT02_09980, CIT02_10240; fumarate hydratase subunit beta: CIT02_00015, CIT02_09655.
Step 5: Fumarate <=> Succinate. Fumarate + Coenzyme M + Coenzyme B <=> Succinate + Coenzyme M 7-mercaptoheptanoylthreonine-phosphate heterodisulfide (R10660, EC 1.3.4.1). Catalysed by fumarate reductase (CoM/CoB) subunit A: CIT02_06880; fumarate reductase (CoM/CoB) subunit B: CIT02_11385.
Step 6: Succinate <=> Succinyl-CoA. ATP + Succinate + CoA <=> ADP + Orthophosphate + Succinyl-CoA (R00405, EC 6.2.1.5). Catalysed by succinyl-CoA synthetase alpha subunit: CIT02_11200; succinyl-CoA synthetase beta subunit: CIT02_05925.
Step 7: Succinyl-CoA <=> 2-Oxoglutarate. 2 Reduced ferredoxin + Succinyl-CoA + CO2 + 2 H+ <=> 2 Oxidized ferredoxin + 2-Oxoglutarate + CoA (R01197, EC 1.2.7.11, 1.2.7.3). Catalysed by 2-oxoglutarate/2-oxoacid ferredoxin oxidoreductase subunit alpha: CIT02_05940, CIT02_06135; 2-oxoglutarate/2-oxoacid ferredoxin oxidoreductase subunit beta: CIT02_05935, CIT02_06130; 2-oxoglutarate ferredoxin oxidoreductase subunit delta: CIT02_05945; 2-oxoglutarate ferredoxin oxidoreductase subunit gamma: CIT02_05930.

## Reaction sequence 5
Step 1: 5-Amino-6-(1-D-ribitylamino)uracil <=> 5-Amino-5-(4-hydroxybenzyl)-6-(D-ribitylimino)-5,6-dihydrouracil. 5-Amino-6-(1-D-ribitylamino)uracil + L-Tyrosine + S-Adenosyl-L-methionine <=> 5-Amino-5-(4-hydroxybenzyl)-6-(D-ribitylimino)-5,6-dihydrouracil + Iminoglycine + L-Methionine + 5'-Deoxyadenosine (R12161, EC 2.5.1.147). Catalysed by 5-amino-6-(D-ribitylamino)uracil---L-tyrosine 4-hydroxyphenyl transferase: cofH (CIT02_01855), cofH (CIT02_03225).
Step 2: 5-Amino-5-(4-hydroxybenzyl)-6-(D-ribitylimino)-5,6-dihydrouracil <=> 7,8-Didemethyl-8-hydroxy-5-deazariboflavin. 5-Amino-5-(4-hydroxybenzyl)-6-(D-ribitylimino)-5,6-dihydrouracil + S-Adenosyl-L-methionine <=> 7,8-Didemethyl-8-hydroxy-5-deazariboflavin + Ammonia + L-Methionine + 5'-Deoxyadenosine (R12162, EC 4.3.1.32). Catalysed by 7,8-didemethyl-8-hydroxy-5-deazariboflavin synthase: cofG (CIT02_09285).
Step 3: New starting compound: (2S)-2-Phospholactate <=> (2S)-Lactyl-2-diphospho-5'-guanosine. (2S)-2-Phospholactate + GTP <=> (2S)-Lactyl-2-diphospho-5'-guanosine + Diphosphate (R09397, EC 2.7.7.68). Catalysed by 2-phospho-L-lactate/phosphoenolpyruvate guanylyltransferase: cofC (CIT02_01080).
Step 4: (2S)-Lactyl-2-diphospho-5'-guanosine + 7,8-Didemethyl-8-hydroxy-5-deazariboflavin <=> Coenzyme F420-0. 7,8-Didemethyl-8-hydroxy-5-deazariboflavin + (2S)-Lactyl-2-diphospho-5'-guanosine <=> Coenzyme F420-0 + GMP (R09398, EC 2.7.8.28). Catalysed by LPPG:FO 2-phospho-L-lactate transferase: CIT02_06015.
Step 5: Coenzyme F420-0 <=> Coenzyme F420-1. Coenzyme F420-0 + GTP + L-Glutamate <=> Coenzyme F420-1 + GDP + Orthophosphate (R09399, EC 6.3.2.31). Catalysed by coenzyme F420-0:L-glutamate ligase / coenzyme F420-1:gamma-L-glutamate ligase: CIT02_06010.
Step 6: Coenzyme F420-1 <=> Coenzyme F420. Coenzyme F420-1 + GTP + L-Glutamate <=> Coenzyme F420 + GDP + Orthophosphate (R09400, EC 6.3.2.34). Catalysed by coenzyme F420-0:L-glutamate ligase / coenzyme F420-1:gamma-L-glutamate ligase: CIT02_06010.

## Reaction sequence 6
Step 1: Phosphoenolpyruvate <=> (2R)-O-Phospho-3-sulfolactate. (2R)-O-Phospho-3-sulfolactate <=> Sulfite + Phosphoenolpyruvate (R07476, EC 4.4.1.19). Catalysed by phosphosulfolactate synthase: comA (CIT02_04555).
Step 2: (2R)-O-Phospho-3-sulfolactate <=> (2R)-3-Sulfolactate. (2R)-O-Phospho-3-sulfolactate + H2O <=> (2R)-3-Sulfolactate + Orthophosphate (R05789, EC 3.1.3.71). Catalysed by 2-phosphosulfolactate phosphatase: comB (CIT02_09390).
Step 3: (2R)-3-Sulfolactate <=> 3-Sulfopyruvate. (2R)-3-Sulfolactate + NAD+ <=> 3-Sulfopyruvate + NADH + H+ (R07136, EC 1.1.1.337, 1.1.1.37). Catalysed by malate dehydrogenase: CIT02_10955; L-2-hydroxycarboxylate dehydrogenase (NAD+): CIT02_09230.
Step 4: 3-Sulfopyruvate <=> Sulfoacetaldehyde. 3-Sulfopyruvate <=> Sulfoacetaldehyde + CO2 (R05774, EC 4.1.1.79). Catalysed by sulfopyruvate decarboxylase subunit alpha: comD (CIT02_09225); sulfopyruvate decarboxylase subunit beta: comE (CIT02_09220).
Step 5: Sulfoacetaldehyde <=> Coenzyme M. [Protein]-S-sulfanyl-L-cysteine + Sulfoacetaldehyde + 4 Reduced ferredoxin + 4 H+ <=> [Protein]-L-cysteine + Coenzyme M + 4 Oxidized ferredoxin (R09153, EC 2.8.1.17). Catalysed by sulfoacetaldehyde sulfurtransferase: CIT02_04605.

## Reaction sequence 7
Step 1: L-Aspartate <=> 4-Phospho-L-aspartate. ATP + L-Aspartate <=> ADP + 4-Phospho-L-aspartate (R00480, EC 2.7.2.4). Catalysed by aspartate kinase: CIT02_03095.
Step 2: 4-Phospho-L-aspartate <=> L-Aspartate 4-semialdehyde. L-Aspartate 4-semialdehyde + Orthophosphate + NADP+ <=> 4-Phospho-L-aspartate + NADPH + H+ (R02291, EC 1.2.1.11). Catalysed by aspartate-semialdehyde dehydrogenase: asd (CIT02_03080).
Step 3: L-Aspartate 4-semialdehyde <=> L-2,4-Diaminobutanoate. L-Glutamate + L-Aspartate 4-semialdehyde <=> 2-Oxoglutarate + L-2,4-Diaminobutanoate (R06977, EC 2.6.1.76). Catalysed by diaminobutyrate-2-oxoglutarate transaminase: ectB (CIT02_08225).
Step 4: L-2,4-Diaminobutanoate <=> N(gamma)-Acetyldiaminobutyrate. L-2,4-Diaminobutanoate + Acetyl-CoA <=> N(gamma)-Acetyldiaminobutyrate + CoA (R06978, EC 2.3.1.178). Catalysed by L-2,4-diaminobutyric acid acetyltransferase: ectA (CIT02_08230).
Step 5: N(gamma)-Acetyldiaminobutyrate <=> Ectoine. N(gamma)-Acetyldiaminobutyrate <=> H2O + Ectoine (R06979, EC 4.2.1.108). Catalysed by L-ectoine synthase: ectC (CIT02_08220).

## Reaction sequence 8
Step 1: CO2 <=> CO. CO + H2O + 2 Oxidized ferredoxin <=> CO2 + 2 Reduced ferredoxin + 2 H+ (R07157, EC 1.2.7.4). Catalysed by anaerobic carbon-monoxide dehydrogenase, CODH/ACS complex subunit alpha: cdhA (CIT02_10120); anaerobic carbon-monoxide dehydrogenase, CODH/ACS complex subunit epsilon: CIT02_10125; anaerobic carbon-monoxide dehydrogenase iron sulfur subunit: CIT02_10245, CIT02_10250.
Step 2: CO <=> Acetyl-CoA. Reaction R09096 (cdhC, cdhD, CIT02_10145), as in step 3 of reaction sequence 3. Alternatively: Acetyl-CoA + Tetrahydrosarcinapterin <=> CoA + 5-Methyl-H4SPT + CO (R10219). Catalysed by acetyl-CoA decarbonylase/synthase, CODH/ACS complex subunit beta: cdhC; acetyl-CoA decarbonylase/synthase, CODH/ACS complex subunit delta: cdhD; acetyl-CoA decarbonylase/synthase, CODH/ACS complex subunit gamma: CIT02_10145.

This pathway is Microbial metabolism in diverse environments - Methanobacterium sp. BAmetb5.
KEGG pathway meto01120
Class: Pathway map
